model_modified (SysBioChalmers/EnzymeConstrained_humanModels): Tricarboxylic acid cycle and glyoxylate/dicarboxylate metabolism
Organism: Homo sapiens
41 reactions and 41 genes.

1. HMR_4111, EC 1.1.1.42
   H+ + oxalosuccinate => AKG + CO2  (cytosol)
   Genes: IDH1 or IDH2
   Evidence: PMID 16489927, 9866202

2. HMR_4112, EC 1.1.1.42
   H+ + oxalosuccinate => AKG + CO2  (mitochondria)
   Genes: IDH1 or IDH2
   Evidence: PMID 16489927, 9866202

3. HMR_4209, EC 1.2.4.2
   AKG + H+ + thiamin-PP => 3-carboxy-1-hydroxypropyl-ThPP + CO2  (mitochondria)
   Genes: OGDH or DHTKD1
   Evidence: PMID 10676873, 3207422

4. HMR_6413, EC 1.2.4.2
   3-carboxy-1-hydroxypropyl-ThPP + lipoamide => S-succinyldihydrolipoamide + thiamin-PP  (mitochondria)
   Genes: OGDH or DHTKD1
   Evidence: PMID 10676873

5. HMR_6414, EC 2.3.1.61
   CoA + S-succinyldihydrolipoamide <=> dihydrolipoamide + succinyl-CoA  (mitochondria)
   Genes: DLST
   Evidence: PMID 8076640, 9620315

6. HMR_4147, EC 6.2.1.4
   CoA + GTP + succinate <=> GDP + Pi + succinyl-CoA  (mitochondria)
   Genes: (SUCLG1 and SUCLG2) or (SUCLA2 and SUCLG1)
   Evidence: PMID 2943604, 3422742, 3956747, 9765291

7. HMR_4152, EC 6.2.1.5
   ADP + Pi + succinyl-CoA <=> ATP + CoA + succinate  (mitochondria)
   Genes: (SUCLG1 and SUCLG2) or (SUCLA2 and SUCLG1)
   Evidence: PMID 2943604, 3956747, 9765291

8. HMR_4652, EC 1.3.5.1
   fumarate + ubiquinol <=> succinate + ubiquinone  (mitochondria)
   Genes: SDHA and SDHB and SDHC and SDHD
   Evidence: PMID 2843227

9. HMR_8743, EC 1.3.5.1
   FADH2 + fumarate <=> FAD + succinate  (mitochondria)
   Genes: SDHA and SDHB and SDHC and SDHD

10. HMR_5297, EC 1.2.4.2
   AKG + CoA + NAD+ => CO2 + NADH + succinyl-CoA  (mitochondria)
   Genes: DLD and DLST and OGDH
   Evidence: PMID 18004749, 18206986, 3207422

11. HMR_6411, EC 1.2.4.2
   AKG + H+ + lipoamide => CO2 + S-succinyldihydrolipoamide  (mitochondria)
   Genes: OGDH or DHTKD1
   Evidence: PMID 10676873

12. HMR_4113, EC 1.1.1.42
   H+ + oxalosuccinate => AKG + CO2  (peroxisome)
   Genes: IDH1 or IDH2
   Evidence: PMID 16489927, 9866202

13. HMR_4149, EC 2.3.3.8
   ATP + citrate + CoA => acetyl-CoA + ADP + OAA + Pi  (cytosol)
   Genes: ACLY
   Evidence: PMID 1371749, 7417478

14. HMR_4139, EC 1.1.1.37
   H+ + NADH + OAA <=> malate + NAD+  (cytosol)
   Genes: MDH1
   Evidence: PMID 6625603, 7305925

15. HMR_4408, EC 4.2.1.2
   fumarate + H2O <=> malate  (cytosol)
   Genes: FH
   Evidence: PMID 7287666

16. HMR_4410, EC 4.2.1.2
   fumarate + H2O <=> malate  (mitochondria)
   Genes: FH
   Evidence: PMID 7287666

17. HMR_4141, EC 1.1.1.37
   H+ + NADH + OAA <=> malate + NAD+  (mitochondria)
   Genes: MDH2
   Evidence: PMID 6625603, 7305925

18. HMR_4454, EC 4.2.1.3
   citrate <=> isocitrate  (cytosol)
   Genes: ACO1 or IREB2
   Evidence: PMID 15263083, 16511074

19. HMR_0710, EC 1.1.1.42
   isocitrate + NADP+ => AKG + CO2 + NADPH  (cytosol)
   Genes: IDH1 or IDH2
   Evidence: PMID 10521434, 15173171

20. HMR_4585, EC 1.1.1.42
   H+ + NADPH + oxalosuccinate <=> isocitrate + NADP+  (cytosol)
   Genes: IDH1 or IDH2
   Evidence: PMID 10521434, 16489927, 9866202

21. HMR_4458, EC 4.2.1.3
   cis-aconitate + H2O <=> citrate  (mitochondria)
   Genes: ACO2 or ACO1
   Evidence: PMID 15263083, 16511074

22. HMR_4145, EC 2.3.3.1, 2.3.3.3
   citrate + CoA + H+ <=> acetyl-CoA + H2O + OAA  (mitochondria)
   Genes: CS
   Evidence: PMID 12549038

23. HMR_4456, EC 4.2.1.3
   citrate <=> isocitrate  (mitochondria)
   Genes: ACO2 or ACO1
   Evidence: PMID 15263083, 16511074

24. HMR_3957, EC 1.1.1.41
   isocitrate + NAD+ => AKG + CO2 + NADH  (mitochondria)
   Genes: IDH3G or IDH3B or IDH3A

25. HMR_3958, EC 1.1.1.42
   isocitrate + NADP+ => AKG + CO2 + NADPH  (mitochondria)
   Genes: IDH1 or IDH2

26. HMR_4586, EC 1.1.1.42
   H+ + NADPH + oxalosuccinate <=> isocitrate + NADP+  (mitochondria)
   Genes: IDH1 or IDH2
   Evidence: PMID 10521434, 16489927, 9866202

27. HMR_4588, EC 1.1.1.42
   H+ + NADH + oxalosuccinate <=> isocitrate + NAD+  (mitochondria)
   Genes: IDH1 or IDH2
   Evidence: PMID 10521434, 16489927, 18484410, 9866202

28. HMR_4589, EC 4.2.1.3
   cis-aconitate + H2O <=> isocitrate  (mitochondria)
   Genes: ACO2 or ACO1
   Evidence: PMID 15263083, 16511074

29. HMR_5294, EC 4.1.-.-
   citrate => acetate + OAA  (mitochondria)
   Genes: CLYBL
   Evidence: PMID 11741334

30. HMR_4465, EC 1.1.1.79, 1.1.1.81
   H+ + hydroxypyruvate + NADPH => glycerate + NADP+  (cytosol)
   Genes: GRHPR
   Evidence: PMID 2689175, 4835376, 8120891, 9463747

31. HMR_4587, EC 1.1.1.42
   H+ + NADPH + oxalosuccinate <=> isocitrate + NADP+  (peroxisome)
   Genes: IDH1 or IDH2
   Evidence: PMID 10521434, 16489927, 9866202

32. HMR_8772, EC 2.7.1.3
   ATP + D-xylulose => ADP + D-xylulose-1-phosphate + H+  (cytosol)
   Genes: KHK

33. HMR_8773, EC 4.1.2.13
   D-xylulose-1-phosphate <=> DHAP + glycolaldehyde  (cytosol)
   Genes: ALDOC or ALDOA or LOC112694756

34. HMR_8775, EC 1.2.1.4, 1.2.1.5
   glycolaldehyde + H2O + NAD+ => glycolate + 2 H+ + NADH  (cytosol)
   Genes: ALDH3B1 or ALDH3A2 or ALDH3A1 or ALDH9A1 or ALDH7A1 or ALDH1A3

35. HMR_8777
   H+ + hydroxypyruvate => CO2 + glycolaldehyde  (mitochondria)

36. HMR_8778, EC 1.2.1.3
   glycolaldehyde + H2O + NAD+ => glycolate + 2 H+ + NADH  (mitochondria)
   Genes: ALDH3A2 or ALDH2 or ALDH1B1 or ALDH9A1 or ALDH7A1

37. HMR_8779
   glyoxalate + H+ + NADPH => glycolate + NADP+  (mitochondria)
   Genes: GRHPR

38. HMR_8780, EC 1.1.1.27
   glyoxalate + H2O + NAD+ => 2 H+ + NADH + oxalate  (cytosol)
   Genes: LDHB or UEVLD

39. HMR_8782, EC 1.1.1.79, 1.1.1.81
   H+ + hydroxypyruvate + NADH => glycerate + NAD+  (cytosol)
   Genes: GRHPR

40. Hydroxypyruvate Reductase (NADH), EC 1.1.1.27
   3 H+ + 2 hydroxypyruvate + NADH => NAD+ + 2 (S)-Glycerate  (cytosol)
   Genes: (LDHB and LDHA) or LDHB or LDHA
   Evidence: PMID 14635115, 5635456

41. Citrate Lyase, EC 4.1.3.6
   citrate => acetate + OAA  (cytosol)
   Genes: CLYBL
   Evidence: PMID 11741334

Genes: IDH1, IDH2, IDH3G, IDH3B, IDH3A, MDH1, MDH2, CS, SUCLG1, SUCLG2, SUCLA2, ACLY, OGDH, DHTKD1, FH, ACO1, IREB2, ACO2, GRHPR, SDHA, SDHB, SDHC, SDHD, CLYBL, DLD, DLST, KHK, ALDOC, ALDOA, LOC112694756, ALDH3B1, ALDH3A2, ALDH3A1, ALDH9A1, ALDH7A1, ALDH1A3, ALDH2, ALDH1B1, LDHB, UEVLD, LDHA